Reactions with no subsystem in an organism or community that the file does not name (part 13 of 79)
Subsystem of Universal-model-MNXref-balanced (pwendering/COMMIT), a genome-scale metabolic model of an organism or community that the file does not name. It holds 21233 reactions.

- scyllo-inositol + NAD(+) <-> H(+) + NADH + scyllo-inosose in the cytosol. MNXR113349_c, no gene assigned.
- scyllo-inositol + NADP(+) <-> H(+) + NADPH + scyllo-inosose in the cytosol. MNXR113350_c, no gene assigned.
- H(+) + NADH + 3-dehydro scyllo-inosose <-> scyllo-inosose + NAD(+) in the cytosol. MNXR118635_c, no gene assigned.
- 3D-3,5/4-trihydroxycyclohexane-1,2-dione + H2O <-> scyllo-inosose in the cytosol. MNXR137940_c, no gene assigned.
- H(+) + NADH + dihydroxyacetone phosphate <-> sn-glycerol 3-phosphate + NAD(+) in the cytosol. MNXR99876_c, no gene assigned.
- Hexadecanoyl-phosphate (n-C16:0) + sn-glycerol 3-phosphate <-> phosphate + 1-hexadecanoyl-sn-glycerol 3-phosphate in the cytosol. MNXR95872_c, no gene assigned.
- H(+) + CoA + 1-hexadecanoyl,2-(9Z)-octadecenoyl-sn-glycerol 3-phosphate <-> (9Z)-octadecenoyl-CoA + 1-hexadecanoyl-sn-glycerol 3-phosphate in the cytosol. MNXR95604_c, no gene assigned.
- H(+) + CoA + (9Z)-octadecenoate <-> H2O + (9Z)-octadecenoyl-CoA in the cytosol. MNXR111750_c, no gene assigned.
- (9Z)-18-hydroxyoctadecenoyl-CoA + H2O + NADP(+) <-> H(+) + O2 + NADPH + (9Z)-octadecenoyl-CoA in the cytosol. MNXR114303_c, no gene assigned.
- CoA + CO2 + (11Z)-3-oxoicosenoyl-CoA <-> H(+) + malonyl-CoA + (9Z)-octadecenoyl-CoA in the cytosol. MNXR118023_c, no gene assigned.
- CO2 + acetyl-CoA <-> H(+) + malonyl-CoA in the cytosol. MNXR101412_c, no gene assigned.
- 2 H(+) + malonyl-CoA + NADPH <-> H2O + NADP(+) + 3-oxopropanoyl-CoA in the cytosol. MNXR102146_c, no gene assigned.
- H(+) + Glac + NADPH <-> NADP(+) + L-gulono-1,4-lactone in the cytosol. MNXR100269_c, no gene assigned.
- H(+) + 2-oxoglutarate + L-glutamine + NADPH <-> NADP(+) + 2 L-glutamate in the cytosol. MNXR100291_c, no gene assigned.
- H(+) + dihydroxyacetone + NADPH <-> NADP(+) + glycerol in the cytosol. MNXR100327_c, no gene assigned.
- H(+) + NADPH + glyoxylate <-> glycolate + NADP(+) in the cytosol. MNXR100332_c, no gene assigned.
- glycolate + O2 <-> H2O2 + glyoxylate in the cytosol. MNXR100338_c, no gene assigned.
- ubiquinol-8 + glyoxylate <-> glycolate + ubiquinone-8 in the cytosol. MNXR100339_c, no gene assigned.
- glycolate + menaquinone-8 <-> menaquinol-8 + glyoxylate in the cytosol. MNXR100340_c, no gene assigned.
- H(+) + menaquinol-8 + FAD <-> FADH2 + menaquinone-8 in the cytosol. MNXR99213_c, no gene assigned.
- menaquinol-8 + fumarate <-> succinate + menaquinone-8 in the cytosol. MNXR99637_c, no gene assigned.
- 2-demethylmenaquinone-8 + succinate <-> 2-demethylmenaquinol-8 + fumarate in the cytosol. MNXR99639_c, no gene assigned.
- 2-demethylmenaquinone-8 + sn-glycerol 3-phosphate <-> 2-demethylmenaquinol-8 + dihydroxyacetone phosphate in the cytosol. MNXR99882_c, no gene assigned.
- 2-demethylmenaquinone-8 + glycolate <-> 2-demethylmenaquinol-8 + glyoxylate in the cytosol. MNXR100341_c, no gene assigned.
- H(+) + NADH + 2-demethylmenaquinone-8 <-> 2-demethylmenaquinol-8 + NAD(+) in the cytosol. MNXR101876_c, no gene assigned.
- H(+) + 2-demethylmenaquinone-8 + NADPH <-> NADP(+) + 2-demethylmenaquinol-8 in the cytosol. MNXR101893_c, no gene assigned.
- H(+) + trimethylamine N-oxide + 2-demethylmenaquinol-8 <-> H2O + 2-demethylmenaquinone-8 + trimethylamine in the cytosol. MNXR104880_c, no gene assigned.
- trimethylamine + coenzyme M <-> methyl-coenzyme M + dimethylamine in the cytosol. MNXR104877_c, no gene assigned.
- 5-methyl-5,6,7,8-tetrahydromethanopterin + coenzyme M <-> 5,6,7,8-tetrahydromethanopterin + methyl-coenzyme M in the cytosol. MNXR108830_c, no gene assigned.
- 5-formyl-tetrahydromethanopterin + methanofuran a <-> H(+) + 5,6,7,8-tetrahydromethanopterin + Formylmethanofuran in the cytosol. MNXR108138_c, no gene assigned.
- H2O + 5,10-methylenetetrahydromethanopterin <-> formaldehyde + 5,6,7,8-tetrahydromethanopterin in the cytosol. MNXR111639_c, no gene assigned.
- H2O2 + formaldehyde + L-tryptophan <-> H2O + N(alpha)-methyl-L-tryptophan + O2 in the cytosol. MNXR101761_c, no gene assigned.
- methanol + H2O2 <-> 2 H2O + formaldehyde in the cytosol. MNXR103159_c, no gene assigned.
- 6-hydroxy-1,2,3,4-tetrahydro-beta-carboline + H2O <-> serotonin + formaldehyde in the cytosol. MNXR103616_c, no gene assigned.
- serotonin + O2 <-> F5hoxkyn in the cytosol. MNXR104534_c, no gene assigned.
- H(+) + CoA + Nacsertn <-> acetyl-CoA + serotonin in the cytosol. MNXR104535_c, no gene assigned.
- CoA + Oagt3 hs <-> acetyl-CoA + Gt3 hs in the cytosol. MNXR100038_c, no gene assigned.
- H(+) + CoA + 2 Hydroxybutane 1 2 4 tricarboxylate <-> H2O + 2-oxoglutarate + acetyl-CoA in the cytosol. MNXR100572_c, no gene assigned.
- H(+) + 2-hydroxyglutarate + FAD <-> 2-oxoglutarate + FADH2 in the cytosol. MNXR100626_c, no gene assigned.
- NH4(+) + 2-oxoglutarate <-> H2O + 4-oxoglutaramate in the cytosol. MNXR100762_c, no gene assigned.
- NH4(+) + AH2 + formate + 4-oxoglutaramate <-> 3 H2O + A + 4-imidazolone-5-propanoate in the cytosol. MNXR136697_c, no gene assigned.
- H2 + A <-> AH2 in the cytosol. MNXR125669_c, no gene assigned.
- AH2 + 2,5-didehydro-D-gluconate <-> A + 2-dehydro-D-gluconate in the cytosol. MNXR125682_c, no gene assigned.
- AH2 + 2-dehydro-D-gluconate <-> D-gluconate + A in the cytosol. MNXR125702_c, no gene assigned.
- H(+) + NADH + 5-dehydro-D-gluconate <-> D-gluconate + NAD(+) in the cytosol. MNXR107148_c, no gene assigned.
- H(+) + FAD + D-gluconate <-> FADH2 + 2-dehydro-D-gluconate in the cytosol. MNXR107149_c, no gene assigned.
- H(+) + 6-phospho-2-dehydro-D-gluconate + ADP <-> ATP + 2-dehydro-D-gluconate in the cytosol. MNXR94789_c, no gene assigned.
- H(+) + NADPH + 2,5-didehydro-D-gluconate <-> NADP(+) + 2-dehydro-D-gluconate in the cytosol. MNXR109861_c, no gene assigned.
- H(+) + 2-dehydro-D-gluconate <-> H2O + 2-dehydro-D-glucono-1,5-lactone in the cytosol. MNXR139128_c, no gene assigned.
- H2O2 + 2-dehydro-D-glucono-1,5-lactone <-> 2-dehydro-D-glucose + O2 in the cytosol. MNXR139239_c, no gene assigned.
- H2O2 + 2-dehydro-D-glucose <-> O2 + D-glucose in the cytosol. MNXR106463_c, no gene assigned.
- H(+) + AMP + D-glucopyranose 6-phosphate <-> D-glucose + ADP in the cytosol. MNXR100146_c, no gene assigned.
- Glucomannan (n=4 repeat units, glc beta-1,4 man) + 3 H2O <-> 3 D-mannose + D-glucose in the cytosol. MNXR100181_c, no gene assigned.
- Glucomannan (n=6 repeat units, glc beta-1,4 man) + 5 H2O <-> 4 D-mannose + 2 D-glucose in the cytosol. MNXR100183_c, no gene assigned.
- 2 D-mannose + Nm2masn <-> 2 H2O + Nm4masn in the cytosol. MNXR101283_c, no gene assigned.
- H(+) + UDP + Nm4masn <-> UDP-N-acetyl-alpha-D-glucosamine + M4masn in the cytosol. MNXR101288_c, no gene assigned.
- Cs e pre3 + UDP-N-acetyl-alpha-D-glucosamine <-> H(+) + UDP + Cs e pre4 in the cytosol. MNXR100000_c, no gene assigned.
- Cs,hs linkage + UDP-N-acetyl-alpha-D-glucosamine <-> H(+) + Hs pre1 + UDP in the cytosol. MNXR100200_c, no gene assigned.
- Chondroitin sulfate/heparan sulfate linkage region (GlcA-(Gal)2-Xyl-L-Ser (protein)) + UDP-N-acetyl-alpha-D-glucosamine <-> H(+) + Hs pre1 + UDP in the cytosol. MNXR100201_c, no gene assigned.
- H(+) + UDP + N3m2masn <-> UDP-N-acetyl-alpha-D-glucosamine + N2m2masn in the cytosol. MNXR101292_c, no gene assigned.
- H(+) + UDP + N2m2nmasn <-> UDP-N-acetyl-alpha-D-glucosamine + N2m2masn in the cytosol. MNXR101293_c, no gene assigned.
- H(+) + N5m2masn + UDP <-> UDP-N-acetyl-alpha-D-glucosamine + N4m2masn in the cytosol. MNXR101304_c, no gene assigned.
- H(+) + UDP + N4m2masn <-> UDP-N-acetyl-alpha-D-glucosamine + N3m2masn in the cytosol. MNXR101308_c, no gene assigned.
- H(+) + UDP + N2m2masn <-> UDP-N-acetyl-alpha-D-glucosamine + Nm2masn in the cytosol. MNXR101310_c, no gene assigned.
- 2 H(+) + N-acetyl-D-glucosamine + UMP + phosphate <-> 2 H2O + UDP-N-acetyl-alpha-D-glucosamine in the cytosol. MNXR104709_c, no gene assigned.
- H(+) + NADH + UDP-2-acetamido-2-deoxy-alpha-D-ribo-hexopyranos-3-ulose <-> UDP-N-acetyl-alpha-D-glucosamine + NAD(+) in the cytosol. MNXR105018_c, no gene assigned.
- 2 H(+) + UMP + 2-acetamido-2-deoxy-D-glucopyranose 1-phosphate <-> H2O + UDP-N-acetyl-alpha-D-glucosamine in the cytosol. MNXR105020_c, no gene assigned.
- UDP-N-acetyl-D-galactosamine <-> UDP-N-acetyl-alpha-D-glucosamine in the cytosol. MNXR105027_c, no gene assigned.
- UDP-N-acetyl-3-O-(1-carboxyvinyl)-alpha-D-glucosamine + phosphate <-> UDP-N-acetyl-alpha-D-glucosamine + phosphoenolpyruvate in the cytosol. MNXR105032_c, no gene assigned.
- diphosphate + UDP-N-acetyl-alpha-D-glucosamine <-> H(+) + UTP + 2-acetamido-2-deoxy-D-glucopyranose 1-phosphate in the cytosol. MNXR105033_c, no gene assigned.
- diphosphate + UDP-alpha-D-galactose <-> H(+) + UTP + alpha-D-galactose 1-phosphate in the cytosol. MNXR100014_c, no gene assigned.
- UTP + H2O <-> H(+) + UDP + phosphate in the cytosol. MNXR101933_c, no gene assigned.
- UTP + ADP <-> UDP + ATP in the cytosol. MNXR101935_c, no gene assigned.
- UTP + pyruvate <-> H(+) + UDP + phosphoenolpyruvate in the cytosol. MNXR103372_c, no gene assigned.
- Acnamp + phosphate <-> H2O + N-acetyl-D-mannosamine 6-phosphate(2-) + phosphoenolpyruvate in the cytosol. MNXR95288_c, no gene assigned.
- N-acetyl-D-mannosamine + phosphate <-> H2O + N-acetyl-D-mannosamine 6-phosphate(2-) in the cytosol. MNXR107679_c, no gene assigned.
- H2O + N-acetyl-D-mannosamine 6-phosphate(2-) + phosphoenolpyruvate <-> N-acetylneuraminic acid 9-phosphate + phosphate in the cytosol. MNXR108888_c, no gene assigned.
- N-acetylneuraminate + phosphate <-> H2O + N-acetylneuraminic acid 9-phosphate in the cytosol. MNXR107181_c, no gene assigned.
- N-acetyl-beta-neuraminate 9-phosphate + phosphate <-> H2O + N-acetyl-D-mannosamine 6-phosphate(2-) + phosphoenolpyruvate in the cytosol. MNXR123096_c, no gene assigned.
- pyruvate + dihydroxyacetone phosphate <-> dihydroxyacetone + phosphoenolpyruvate in the cytosol. MNXR97364_c, no gene assigned.
- H2O + dihydroxyacetone phosphate <-> dihydroxyacetone + phosphate in the cytosol. MNXR95764_c, no gene assigned.
- H(+) + ADP + dihydroxyacetone phosphate <-> ATP + dihydroxyacetone in the cytosol. MNXR97361_c, no gene assigned.
- H(+) + NADH + dihydroxyacetone <-> NAD(+) + glycerol in the cytosol. MNXR100326_c, no gene assigned.
- 3-hydroxypropanal + H2O <-> glycerol in the cytosol. MNXR100324_c, no gene assigned.
- H(+) + sn-glycerol 3-phosphate + ADP <-> ATP + glycerol in the cytosol. MNXR100348_c, no gene assigned.
- 2-(5Z,8Z,11Z,14Z-eicosatetraenoyl)-glycerol + H2O <-> H(+) + Arachd + glycerol in the cytosol. MNXR103699_c, no gene assigned.
- 12HPET <-> Arachd + O2 in the cytosol. MNXR95777_c, no gene assigned.
- 12RHPET <-> Arachd + O2 in the cytosol. MNXR95778_c, no gene assigned.
- Arachd + O2 <-> 15HPET in the cytosol. MNXR95779_c, no gene assigned.
- 5(S),6(S)-epoxy-15(S)-hydroxy-7E,9E,11Z,13E-eicosatetraenoic acid anion; 5(S),6(S)-epoxy-15(S)-HETE + H2O2 <-> 15HPET + O2 in the cytosol. MNXR103777_c, no gene assigned.
- 15HPET <-> 14,15-DiHETE in the cytosol. MNXR103778_c, no gene assigned.
- 2 lipoxin B4 <-> 2 14,15-DiHETE + O2 in the cytosol. MNXR103782_c, no gene assigned.
- 15HPET <-> H2O + (15S)-hydroxy-(5Z,8Z,11Z,13E,17Z)-eicosapentaenoate in the cytosol. MNXR103924_c, no gene assigned.
- AH2 + (5Z,8Z,11Z,14Z,17Z)-eicosapentaenoate + O2 <-> H2O + (15S)-hydroxy-(5Z,8Z,11Z,13E,17Z)-eicosapentaenoate + A in the cytosol. MNXR129064_c, no gene assigned.
- H(+) + A + NADPH <-> AH2 + NADP(+) in the cytosol. MNXR125720_c, no gene assigned.
- a pyranoside + A <-> a 3-dehydropyranoside + AH2 in the cytosol. MNXR125721_c, no gene assigned.
- trithionate + 3 H2O + A <-> 4 H(+) + 3 sulfite + AH2 in the cytosol. MNXR125723_c, no gene assigned.
- 2 H(+) + sulfite + AMP + glutathione disulfide <-> adenosine 5'-phosphosulfate + 2 glutathione in the cytosol. MNXR100441_c, no gene assigned.
- diphosphate + adenosine 5'-phosphosulfate <-> H(+) + ATP + sulfate in the cytosol. MNXR104240_c, no gene assigned.
- Hs deg1 + H2O <-> H(+) + Hs deg2 + sulfate in the cytosol. MNXR100705_c, no gene assigned.
- Hs deg12 + H2O <-> H(+) + Hs deg13 + sulfate in the cytosol. MNXR100707_c, no gene assigned.
- Hs deg18 + H2O <-> H(+) + Hs deg19 + sulfate in the cytosol. MNXR100708_c, no gene assigned.
- H(+) + N-acetyl-D-glucosamine + sulfate + Ksi deg11 <-> 2 H2O + Ksi deg9 in the cytosol. MNXR101836_c, no gene assigned.
- H(+) + Ksi deg10 + sulfate <-> H2O + Ksi deg9 in the cytosol. MNXR104211_c, no gene assigned.
- H(+) + N-acetyl-D-glucosamine + sulfate + Ksi deg14 <-> 2 H2O + Ksi deg12 in the cytosol. MNXR101837_c, no gene assigned.
- H(+) + Ksi deg13 + sulfate <-> H2O + Ksi deg12 in the cytosol. MNXR104212_c, no gene assigned.
- H(+) + N-acetyl-D-glucosamine + sulfate + Ksi deg17 <-> 2 H2O + Ksi deg15 in the cytosol. MNXR101838_c, no gene assigned.
- H(+) + Ksi deg16 + sulfate <-> H2O + Ksi deg15 in the cytosol. MNXR104213_c, no gene assigned.
- H(+) + N-acetyl-D-glucosamine + sulfate + Ksi deg20 <-> 2 H2O + Ksi deg18 in the cytosol. MNXR101839_c, no gene assigned.
- H(+) + Ksi deg19 + sulfate <-> H2O + Ksi deg18 in the cytosol. MNXR104214_c, no gene assigned.
- H(+) + N-acetyl-D-glucosamine + sulfate + Ksi deg23 <-> 2 H2O + Ksi deg21 in the cytosol. MNXR101840_c, no gene assigned.
- H(+) + Ksi deg22 + sulfate <-> H2O + Ksi deg21 in the cytosol. MNXR104215_c, no gene assigned.
- H(+) + N-acetyl-D-glucosamine + sulfate + Ksi deg26 <-> 2 H2O + Ksi deg24 in the cytosol. MNXR101841_c, no gene assigned.
- H(+) + Ksi deg25 + sulfate <-> H2O + Ksi deg24 in the cytosol. MNXR104216_c, no gene assigned.
- H(+) + N-acetyl-D-glucosamine + sulfate + Ksi deg29 <-> 2 H2O + Ksi deg27 in the cytosol. MNXR101842_c, no gene assigned.
- H(+) + Ksi deg28 + sulfate <-> H2O + Ksi deg27 in the cytosol. MNXR104217_c, no gene assigned.
- H(+) + N-acetyl-D-glucosamine + sulfate + Ksi deg32 <-> 2 H2O + Ksi deg30 in the cytosol. MNXR101843_c, no gene assigned.
- H(+) + Ksi deg31 + sulfate <-> H2O + Ksi deg30 in the cytosol. MNXR104218_c, no gene assigned.
- H(+) + N-acetyl-D-glucosamine + sulfate + Ksi deg35 <-> 2 H2O + Ksi deg33 in the cytosol. MNXR101844_c, no gene assigned.
- H(+) + Ksi deg34 + sulfate <-> H2O + Ksi deg33 in the cytosol. MNXR104220_c, no gene assigned.
- H(+) + N-acetyl-D-glucosamine + sulfate + Ksi deg38 <-> 2 H2O + Ksi deg36 in the cytosol. MNXR101845_c, no gene assigned.
- H(+) + Ksi deg37 + sulfate <-> H2O + Ksi deg36 in the cytosol. MNXR104221_c, no gene assigned.
- H(+) + N-acetyl-D-glucosamine + sulfate + Ksii core2 deg5 <-> 2 H2O + Ksii core2 deg3 in the cytosol. MNXR101847_c, no gene assigned.
- H(+) + Ksii core2 deg4 + sulfate <-> H2O + Ksii core2 deg3 in the cytosol. MNXR104223_c, no gene assigned.
- H(+) + N-acetyl-D-glucosamine + sulfate + Ksii core2 deg8 <-> 2 H2O + Ksii core2 deg6 in the cytosol. MNXR101848_c, no gene assigned.
- H(+) + Ksii core2 deg7 + sulfate <-> H2O + Ksii core2 deg6 in the cytosol. MNXR104224_c, no gene assigned.
- H(+) + 2 N-acetyl-D-glucosamine + sulfate + Ksii core2 deg5 <-> 3 H2O + Ksii core4 deg3 in the cytosol. MNXR101849_c, no gene assigned.
- H(+) + Ksii core4 deg4 + sulfate <-> H2O + Ksii core4 deg3 in the cytosol. MNXR104226_c, no gene assigned.
- H(+) + 2 N-acetyl-D-glucosamine + sulfate + Ksi deg8 <-> 3 H2O + Ksi deg6 in the cytosol. MNXR101857_c, no gene assigned.
- H(+) + Ksi deg7 + sulfate <-> H2O + Ksi deg6 in the cytosol. MNXR104210_c, no gene assigned.
- Hs deg15 + H2O <-> H(+) + Hs deg16 + sulfate in the cytosol. MNXR104159_c, no gene assigned.
- Hs deg16 + H2O <-> Hs deg17 + Idour in the cytosol. MNXR100798_c, no gene assigned.
- Hs deg17 + H2O <-> H(+) + Hs deg18 + sulfate in the cytosol. MNXR104169_c, no gene assigned.
- Hs deg21 + H2O <-> H(+) + Hs deg22 + sulfate in the cytosol. MNXR104160_c, no gene assigned.
- Hs deg22 + H2O <-> Hs deg23 + Idour in the cytosol. MNXR100799_c, no gene assigned.
- Hs deg23 + H2O <-> H(+) + Hs deg24 + sulfate in the cytosol. MNXR104170_c, no gene assigned.
- Hs deg24 + H2O <-> Hs deg25 + N-acetyl-D-glucosamine in the cytosol. MNXR100193_c, no gene assigned.
- Hs deg14 + H2O <-> Hs deg15 + N-acetyl-D-glucosamine in the cytosol. MNXR100191_c, no gene assigned.
- Hs deg20 + H2O <-> Hs deg21 + N-acetyl-D-glucosamine in the cytosol. MNXR100192_c, no gene assigned.
- Ksi deg7 + 2 H2O <-> 2 N-acetyl-D-glucosamine + Ksi deg8 in the cytosol. MNXR101809_c, no gene assigned.
- Ksi deg10 + H2O <-> N-acetyl-D-glucosamine + Ksi deg11 in the cytosol. MNXR101810_c, no gene assigned.
- Ksi deg13 + H2O <-> N-acetyl-D-glucosamine + Ksi deg14 in the cytosol. MNXR101811_c, no gene assigned.
- Ksi deg16 + H2O <-> N-acetyl-D-glucosamine + Ksi deg17 in the cytosol. MNXR101812_c, no gene assigned.
- Ksi deg19 + H2O <-> N-acetyl-D-glucosamine + Ksi deg20 in the cytosol. MNXR101813_c, no gene assigned.
- Ksi deg22 + H2O <-> N-acetyl-D-glucosamine + Ksi deg23 in the cytosol. MNXR101814_c, no gene assigned.
- Ksi deg25 + H2O <-> N-acetyl-D-glucosamine + Ksi deg26 in the cytosol. MNXR101815_c, no gene assigned.
- Ksi deg28 + H2O <-> N-acetyl-D-glucosamine + Ksi deg29 in the cytosol. MNXR101816_c, no gene assigned.
- Ksi deg31 + H2O <-> N-acetyl-D-glucosamine + Ksi deg32 in the cytosol. MNXR101817_c, no gene assigned.
- Ksi deg34 + H2O <-> N-acetyl-D-glucosamine + Ksi deg35 in the cytosol. MNXR101818_c, no gene assigned.
- Ksi deg39 + H2O <-> Ksi deg40 + N-acetyl-D-glucosamine in the cytosol. MNXR101821_c, no gene assigned.
- Ksii core2 deg4 + H2O <-> N-acetyl-D-glucosamine + Ksii core2 deg5 in the cytosol. MNXR101823_c, no gene assigned.
- Ksii core2 deg9 + H2O <-> N-acetyl-D-glucosamine + F1a in the cytosol. MNXR101825_c, no gene assigned.
- Ksii core4 deg4 + 2 H2O <-> 2 N-acetyl-D-glucosamine + Ksii core2 deg5 in the cytosol. MNXR101826_c, no gene assigned.
- N-acetyl-D-glucosamine + H2O <-> acetate + D-glucosamine in the cytosol. MNXR106861_c, no gene assigned.
- Hexanoyl-CoA (n-C6:0CoA) + acetate <-> hexanoate + acetyl-CoA in the cytosol. MNXR100751_c, no gene assigned.
- Hexanoyl-CoA (n-C6:0CoA) + H2O <-> H(+) + CoA + hexanoate in the cytosol. MNXR99139_c, no gene assigned.
- hexanoate + methylamine <-> H2O + N-methylhexanamide in the cytosol. MNXR108301_c, no gene assigned.
- diphosphate + AMP + hexanoyl-CoA <-> CoA + hexanoate + ATP in the cytosol. MNXR118551_c, no gene assigned.
- diphosphate + AMP + Hexanoyl-[acp] <-> hexanoate + ATP + holo-[acyl-carrier protein] in the cytosol. MNXR120112_c, no gene assigned.
- N-hexanoyl-sphinganine + H2O <-> hexanoate + sphinganine in the cytosol. MNXR127303_c, no gene assigned.
- H(+) + CoA + hexanoate <-> H2O + hexanoyl-CoA in the cytosol. MNXR127520_c, no gene assigned.
- CoA + 3-oxooctanoyl-CoA <-> acetyl-CoA + hexanoyl-CoA in the cytosol. MNXR109092_c, no gene assigned.
- H(+) + CoA + (S)-malate <-> H2O + acetyl-CoA + glyoxylate in the cytosol. MNXR101347_c, no gene assigned.
- CoA + Acetyl-maltose <-> maltose + acetyl-CoA in the cytosol. MNXR101351_c, no gene assigned.
- Glygn5 + H2O <-> Tyr ggn + maltose in the cytosol. MNXR100033_c, no gene assigned.
- Glygn3 + 7 H2O <-> Tyr ggn + 7 D-glucose in the cytosol. MNXR100266_c, no gene assigned.
- Glygn3 + 7 phosphate <-> Tyr ggn + 7 D-glucopyranose 1-phosphate(2-) in the cytosol. MNXR100267_c, no gene assigned.
- Tyr ggn + 8 UDP-D-glucose <-> 8 H(+) + Ggn + 8 UDP in the cytosol. MNXR143126_c, no gene assigned.
- Ggn + 3 UDP-D-glucose <-> 3 H(+) + Glygn1 + 3 UDP in the cytosol. MNXR143142_c, no gene assigned.
- H(+) + 3-phospho-D-glycerate + D Glucose 1 6 bisphosphate <-> 3-phospho-D-glyceroyl phosphate + D-glucopyranose 1-phosphate(2-) in the cytosol. MNXR100057_c, no gene assigned.
- H(+) + 3-phospho-D-glycerate + phosphate <-> H2O + 3-phospho-D-glyceroyl phosphate in the cytosol. MNXR95410_c, no gene assigned.
- H(+) + NADH + 3-phospho-D-glyceroyl phosphate <-> D-glyceraldehyde 3-phosphate + NAD(+) + phosphate in the cytosol. MNXR100040_c, no gene assigned.
- indole + D-glyceraldehyde 3-phosphate <-> (1S,2R)-1-C-(indol-3-yl)glycerol 3-phosphate in the cytosol. MNXR99889_c, no gene assigned.
- CO2 + H2O + (1S,2R)-1-C-(indol-3-yl)glycerol 3-phosphate <-> H(+) + 1-(2-carboxyphenylamino)-1-deoxy-D-ribulose 5-phosphate in the cytosol. MNXR100814_c, no gene assigned.
- 1-(2-carboxyphenylamino)-1-deoxy-D-ribulose 5-phosphate <-> N-(5-phospho-beta-D-ribosyl)anthranilate in the cytosol. MNXR103156_c, no gene assigned.
- H2O + D-glyceraldehyde 3-phosphate + L-tryptophan <-> L-serine + (1S,2R)-1-C-(indol-3-yl)glycerol 3-phosphate in the cytosol. MNXR104343_c, no gene assigned.
- H(+) + L-serine + sn-glycerol 3-phosphate <-> H2O + sn-glycero-3-phospho-L-serine in the cytosol. MNXR100412_c, no gene assigned.
- 2 H(+) + 2 a fatty acid + sn-glycero-3-phospho-L-serine <-> 2 H2O + 1,2-diacyl-sn-glycero-3-phospho-L-serine in the cytosol. MNXR126577_c, no gene assigned.
- H(+) + 1,2-diacyl-sn-glycero-3-phospho-L-serine + CMP <-> a CDP-1,2-diacyl-sn-glycerol + L-serine in the cytosol. MNXR107178_c, no gene assigned.
- H(+) + CMP + a phosphatidylglycerol phosphate <-> a CDP-1,2-diacyl-sn-glycerol + sn-glycerol 3-phosphate in the cytosol. MNXR102580_c, no gene assigned.
- 2 H(+) + CMP + a 1,2-diacyl-sn-glycero-3-phosphate <-> H2O + a CDP-1,2-diacyl-sn-glycerol in the cytosol. MNXR107175_c, no gene assigned.
- diphosphate + a CDP-1,2-diacyl-sn-glycerol <-> H(+) + CTP + a 1,2-diacyl-sn-glycero-3-phosphate in the cytosol. MNXR107177_c, no gene assigned.
- diphosphate + CDP-glycerol <-> H(+) + CTP + sn-glycerol 3-phosphate in the cytosol. MNXR99872_c, no gene assigned.
- diphosphate + CDP-1L-myo-inositol <-> H(+) + L-myo-Inositol 1-phosphate + CTP in the cytosol. MNXR100829_c, no gene assigned.
- L-myo-Inositol 1-phosphate <-> D-glucopyranose 6-phosphate in the cytosol. MNXR101572_c, no gene assigned.
- H(+) + D-glucopyranose 6-phosphate + ADP <-> ATP + D-glucose in the cytosol. MNXR100612_c, no gene assigned.
- Glygn3 + D-glucose <-> Dxtrn + H2O in the cytosol. MNXR100242_c, no gene assigned.
- Beta-1,3/1,4-glucan (Barley, n=4, Glc beta1->3,4 Glc) + 3 H2O <-> 4 D-glucose in the cytosol. MNXR100270_c, no gene assigned.
- Beta-1,3/1,4-glucan (Barley, n=6, Glc beta1->3,4 Glc) + 5 H2O <-> 6 D-glucose in the cytosol. MNXR100271_c, no gene assigned.
- H2O + laminarabiose <-> 2 D-glucose in the cytosol. MNXR101098_c, no gene assigned.
- D-glucopyranose 6-phosphate + D-glucose <-> H2O + alpha-maltose 6'-phosphate in the cytosol. MNXR101336_c, no gene assigned.
- maltose + Protein N-pros-phosphohistidine <-> alpha-maltose 6'-phosphate + Protein histidine in the cytosol. MNXR108664_c, no gene assigned.
- maltose + phosphate <-> H2O + alpha-maltose 6'-phosphate in the cytosol. MNXR113824_c, no gene assigned.
- D-fructose 1-phosphate + Protein histidine <-> D-fructose + Protein N-pros-phosphohistidine in the cytosol. MNXR108037_c, no gene assigned.
- D-fructose + ATP <-> H(+) + D-fructose 1-phosphate + ADP in the cytosol. MNXR100936_c, no gene assigned.
- D-fructose 1-phosphate + ATP <-> H(+) + D-fructose 1,6-bisphosphate + ADP in the cytosol. MNXR99652_c, no gene assigned.
- UTP + beta-D-fructose 6-phosphate <-> H(+) + UDP + D-fructose 1,6-bisphosphate in the cytosol. MNXR105312_c, no gene assigned.
- D-fructofuranose 6-phosphate + ATP <-> H(+) + D-fructose 1,6-bisphosphate + ADP in the cytosol. MNXR106666_c, no gene assigned.
- D-fructofuranose 6-phosphate + phosphate <-> H2O + D-fructose 1,6-bisphosphate in the cytosol. MNXR106670_c, no gene assigned.
- diphosphate + D-fructofuranose 6-phosphate <-> H(+) + D-fructose 1,6-bisphosphate + phosphate in the cytosol. MNXR106672_c, no gene assigned.
- D-fructofuranose 6-phosphate + CTP <-> H(+) + CDP + D-fructose 1,6-bisphosphate in the cytosol. MNXR106674_c, no gene assigned.
- CDP + ATP <-> CTP + ADP in the cytosol. MNXR101936_c, no gene assigned.
- H(+) + CDP + phosphate <-> H2O + CTP in the cytosol. MNXR102045_c, no gene assigned.
- H(+) + diphosphate + CMP <-> H2O + CTP in the cytosol. MNXR102053_c, no gene assigned.
- diphosphate + CDP-ethanolamine <-> H(+) + phosphoethanolamine + CTP in the cytosol. MNXR102498_c, no gene assigned.
- phosphoethanolamine + 2-hydroxyhexadecanal <-> 4-hydroxysphinganine 1-phosphate in the cytosol. MNXR103262_c, no gene assigned.
- H2O + 4-hydroxysphinganine 1-phosphate <-> phosphate + 4-hydroxysphinganine in the cytosol. MNXR104281_c, no gene assigned.
- H(+) + 4-hydroxysphinganine 1-phosphate + ADP <-> ATP + 4-hydroxysphinganine in the cytosol. MNXR104440_c, no gene assigned.
- C26-CoA + 4-hydroxysphinganine <-> H(+) + CoA + N-acyl-4-hydroxysphinganine in the cytosol. MNXR110323_c, no gene assigned.
- H2O + N-acyl-4-hydroxysphinganine <-> a fatty acid + 4-hydroxysphinganine in the cytosol. MNXR110324_c, no gene assigned.
- an acyl phosphate + H2O <-> H(+) + a fatty acid + phosphate in the cytosol. MNXR106571_c, no gene assigned.
- NH4(+) + a fatty acid <-> 2 H2O + a nitrile in the cytosol. MNXR106572_c, no gene assigned.
- H2O + a nitrile <-> an aliphatic amide in the cytosol. MNXR107755_c, no gene assigned.
- H2O + a nitrile <-> aldoxime in the cytosol. MNXR107756_c, no gene assigned.
- CO2 + aldoxime <-> H(+) + 2-Oxoacid oxime in the cytosol. MNXR108586_c, no gene assigned.
- H(+) + O2 + aldoxime + L-cysteine + NADPH <-> 2 H2O + NADP(+) + S-Alkyl-thiohydroximate in the cytosol. MNXR112201_c, no gene assigned.
- H2 + NADP(+) <-> H(+) + NADPH in the cytosol. MNXR100481_c, no gene assigned.
- H(+) + O2 + NADPH <-> H2O2 + NADP(+) in the cytosol. MNXR100492_c, no gene assigned.
- H(+) + acetoacetyl-CoA + NADPH <-> (3S)-hydroxybutanoyl-CoA + NADP(+) in the cytosol. MNXR100565_c, no gene assigned.
- H2O + (2E)-butenoyl-CoA <-> (3S)-hydroxybutanoyl-CoA in the cytosol. MNXR97883_c, no gene assigned.
- H(+) + NADH + acetoacetyl-CoA <-> (3S)-hydroxybutanoyl-CoA + NAD(+) in the cytosol. MNXR100541_c, no gene assigned.
- (3R)-hydroxybutanoyl-CoA <-> (3S)-hydroxybutanoyl-CoA in the cytosol. MNXR108069_c, no gene assigned.
- CoA + 3-hydroxy-5-oxohexanoyl-CoA <-> acetyl-CoA + (3S)-hydroxybutanoyl-CoA in the cytosol. MNXR111418_c, no gene assigned.
- Mescoa + H2O <-> acetyl-CoA + pyruvate in the cytosol. MNXR101469_c, no gene assigned.
- NADH + CO2 + acetyl-CoA <-> CoA + 3-oxopropanoate + NAD(+) in the cytosol. MNXR101665_c, no gene assigned.
- CoA + 3-oxopropanoate + NADP(+) <-> CO2 + acetyl-CoA + NADPH in the cytosol. MNXR106650_c, no gene assigned.
- CoA + O-acetyl-rhamanosyl-N-acetylglucosamyl-undecaprenyl diphosphate <-> acetyl-CoA + rhamanosyl-N-acetylglucosamyl-undecaprenyl diphosphate in the cytosol. MNXR102081_c, no gene assigned.
- CoA + 3-oxopimeloyl-CoA <-> acetyl-CoA + glutaryl-CoA in the cytosol. MNXR102157_c, no gene assigned.
- CoA + 3-oxo-5,6-didehydrosuberyl-CoA <-> acetyl-CoA + 2,3-didehydroadipyl-CoA in the cytosol. MNXR102241_c, no gene assigned.
- 1-O-alkyl-sn-glycero-3-phosphocholine + acetyl-CoA <-> CoA + 1-O-alkyl-2-acetyl-sn-glycero-3-phosphocholine in the cytosol. MNXR102325_c, no gene assigned.
- 1-O-alkyl-2-acetyl-sn-glycero-3-phosphocholine + H2O <-> H(+) + 1-O-alkyl-sn-glycero-3-phosphocholine + acetate in the cytosol. MNXR102323_c, no gene assigned.
- 1-O-alkyl-sn-glycero-3-phosphocholine + an acyl-CoA <-> CoA + 1-O-alkyl-2-acyl-sn-glycero-3-phosphocholine in the cytosol. MNXR108170_c, no gene assigned.
- H(+) + 1-O-alkyl-2-acyl-sn-glycero-3-phosphocholine + CMP <-> CDP-choline + 1-O-alkyl-2-acyl-sn-glycerol in the cytosol. MNXR95531_c, no gene assigned.
- H(+) + sphing-4-enine-phosphocholine + CMP <-> sphing-4-enine + CDP-choline in the cytosol. MNXR107236_c, no gene assigned.
- H(+) + sphing-4-enine 1-phosphate + ADP <-> sphing-4-enine + ATP in the cytosol. MNXR107234_c, no gene assigned.
- H(+) + UDP + psychosine <-> sphing-4-enine + UDP-alpha-D-galactose in the cytosol. MNXR107235_c, no gene assigned.
- H(+) + sphinganine + FAD <-> sphing-4-enine + FADH2 in the cytosol. MNXR107863_c, no gene assigned.
- sphing-4-enine + phosphate <-> H2O + sphing-4-enine 1-phosphate in the cytosol. MNXR110318_c, no gene assigned.
- (2E)-hexadecenal + phosphoethanolamine <-> sphing-4-enine 1-phosphate in the cytosol. MNXR110314_c, no gene assigned.
- H(+) + sphing-4-enine 1-phosphate + choline <-> H2O + sphing-4-enine-phosphocholine in the cytosol. MNXR127310_c, no gene assigned.
- H(+) + Sphings + phosphocholine <-> H2O + sphing-4-enine-phosphocholine in the cytosol. MNXR104452_c, no gene assigned.
- H(+) + CoA + sphingomyelin <-> sphing-4-enine-phosphocholine + an acyl-CoA in the cytosol. MNXR107568_c, no gene assigned.
- an N-acyl-sphingosylphosphorylcholine + H2O <-> sphing-4-enine-phosphocholine + a fatty acid in the cytosol. MNXR117492_c, no gene assigned.
- sphing-4-enine-phosphocholine + a fatty acid <-> H2O + sphingomyelin in the cytosol. MNXR126495_c, no gene assigned.
- H(+) + choline + N-acylsphing-4-enine 1-phosphate <-> H2O + sphingomyelin in the cytosol. MNXR107567_c, no gene assigned.
- H(+) + sphing-4-enine + phosphocholine <-> H2O + sphing-4-enine-phosphocholine in the cytosol. MNXR127700_c, no gene assigned.
- Sphingomyelin betaine + H2O <-> sphing-4-enine-phosphocholine + a fatty acid in the cytosol. MNXR138832_c, no gene assigned.
- 2 H(+) + AMP + a fatty acid <-> H2O + 5'-acylphosphoadenosine in the cytosol. MNXR106573_c, no gene assigned.
- H(+) + pyruvate + a fatty acid <-> H2O + 3-acylpyruvate in the cytosol. MNXR106574_c, no gene assigned.
- H2O + N(6)-acyl-L-lysine zwitterion <-> a fatty acid + L-lysine in the cytosol. MNXR106576_c, no gene assigned.
- H2O + N-acyl-L-aspartate(2-) <-> L-aspartate + a fatty acid in the cytosol. MNXR106577_c, no gene assigned.
- glycine + oxaloacetate <-> L-aspartate + glyoxylate in the cytosol. MNXR106494_c, no gene assigned.
- CO2 + NH4(+) + L-aspartate <-> 2 H(+) + H2O + N-carbamoyl-L-aspartate(2-) in the cytosol. MNXR106552_c, no gene assigned.
- H(+) + N-carbamoyl-L-aspartate(2-) <-> H2O + L-5-carboxylatomethylhydantoin(1-) in the cytosol. MNXR107428_c, no gene assigned.
- dihydroorotic acid + H2O <-> H(+) + N-carbamoyl-L-aspartate(2-) in the cytosol. MNXR136519_c, no gene assigned.
- 3-cyano-L-alanine + 2 H2O <-> NH4(+) + L-aspartate in the cytosol. MNXR106553_c, no gene assigned.
- 2 CO2 + 2 NH4(+) <-> 3 H(+) + urea-1-carboxylate + H2O in the cytosol. MNXR95786_c, no gene assigned.
- urea + ATP + hydrogencarbonate <-> H(+) + urea-1-carboxylate + ADP + phosphate in the cytosol. MNXR105149_c, no gene assigned.
- urea-1-carboxylate + NH4(+) <-> biuret + H2O in the cytosol. MNXR109682_c, no gene assigned.
- cyanurate + 2 H2O <-> H(+) + biuret + hydrogencarbonate in the cytosol. MNXR109681_c, no gene assigned.
- cyanurate + H2O <-> CO2 + biuret in the cytosol. MNXR110977_c, no gene assigned.
- urea + CO2 + NH4(+) <-> H(+) + biuret + H2O in the cytosol. MNXR134580_c, no gene assigned.
- 5-amino-1-(5-phospho-D-ribosyl)imidazole + ATP + hydrogencarbonate <-> 2 H(+) + 5-carboxylatoamino-1-(5-O-phosphonato-D-ribosyl)imidazole(3-) + ADP + phosphate in the cytosol. MNXR95644_c, no gene assigned.
- H(+) + 5-carboxylatoamino-1-(5-O-phosphonato-D-ribosyl)imidazole(3-) <-> 5-amino-1-(5-phospho-D-ribosyl)imidazole-4-carboxylate in the cytosol. MNXR95645_c, no gene assigned.
- CO2 + 5-amino-1-(5-phospho-D-ribosyl)imidazole + H2O + ATP <-> 2 H(+) + 5-amino-1-(5-phospho-D-ribosyl)imidazole-4-carboxylate + ADP + phosphate in the cytosol. MNXR95643_c, no gene assigned.
- CO2 + 5-amino-1-(5-phospho-D-ribosyl)imidazole <-> H(+) + 5-amino-1-(5-phospho-D-ribosyl)imidazole-4-carboxylate in the cytosol. MNXR95646_c, no gene assigned.
- CO2 + AIR <-> H(+) + 5-amino-1-(5-phospho-D-ribosyl)imidazole-4-carboxylate in the cytosol. MNXR108735_c, no gene assigned.
- 2 H(+) + (2S)-2-[5-amino-1-(5-phospho-beta-D-ribosyl)imidazole-4-carboxamido]succinate + ADP + phosphate <-> ATP + L-aspartate + 5-amino-1-(5-phospho-D-ribosyl)imidazole-4-carboxylate in the cytosol. MNXR108987_c, no gene assigned.
- H(+) + CoA + N-acetyl-L-aspartate <-> acetyl-CoA + L-aspartate in the cytosol. MNXR106554_c, no gene assigned.
- CoA + 1-alkyl 2-acteylglycerol 3-phosphocholine <-> 1-alkyl 2-lysoglycerol 3-phosphocholine + acetyl-CoA in the cytosol. MNXR102326_c, no gene assigned.
- 1-alkyl 2-acteylglycerol 3-phosphocholine + H2O <-> H(+) + 1-alkyl 2-lysoglycerol 3-phosphocholine + acetate in the cytosol. MNXR102324_c, no gene assigned.
- CO2 + H2O + acetate <-> (S)-lactate + O2 in the cytosol. MNXR101118_c, no gene assigned.
- (S)-lactate + GTP <-> H(+) + (2S)-2-phospholactate + GDP in the cytosol. MNXR94829_c, no gene assigned.
- diphosphate + L-lactyl-2-diphospho-5'-guanosine <-> H(+) + (2S)-2-phospholactate + GTP in the cytosol. MNXR101200_c, no gene assigned.
- (S)-lactate + NAD(+) <-> H(+) + NADH + pyruvate in the cytosol. MNXR101040_c, no gene assigned.
- D-alanine + 6-amino-2-oxohexanoate <-> pyruvate + D-lysine in the cytosol. MNXR97507_c, no gene assigned.
- 3-fumarylpyruvate + H2O <-> H(+) + pyruvate + fumarate in the cytosol. MNXR99707_c, no gene assigned.
- H(+) + GDP + phosphoenolpyruvate <-> pyruvate + GTP in the cytosol. MNXR100460_c, no gene assigned.
- 4-hydroxy-2-oxopentanoate <-> pyruvate + acetaldehyde in the cytosol. MNXR100679_c, no gene assigned.
- pyruvate + 1-propanal <-> 4-hydroxy-2-oxohexanoate in the cytosol. MNXR100680_c, no gene assigned.
- (2Z,4Z)-2-hydroxyhexa-2,4-dienoate + H2O <-> 4-hydroxy-2-oxohexanoate in the cytosol. MNXR102199_c, no gene assigned.
- 2-Hydroxy-cis-hex-2,4-dienoate + H2O <-> 4-hydroxy-2-oxohexanoate in the cytosol. MNXR138673_c, no gene assigned.
- trans-2-oxohex-4-enoate + H2O <-> 4-hydroxy-2-oxohexanoate in the cytosol. MNXR139354_c, no gene assigned.
- (2S,3S)-2,3-dihydroxy-2,3-dihydrobenzoate + pyruvate <-> H2O + isochorismate in the cytosol. MNXR100785_c, no gene assigned.
- chorismate <-> isochorismate in the cytosol. MNXR100784_c, no gene assigned.
- pyruvate + salicylate <-> isochorismate in the cytosol. MNXR104269_c, no gene assigned.
- CO2 + (1R,2S,5S,6S)-2-(3-carboxylatopropanoyl)-5-[(1-carboxylatovinyl)oxy]-6-hydroxycyclohex-3-ene-1-carboxylate <-> H(+) + 2-oxoglutarate + isochorismate in the cytosol. MNXR104329_c, no gene assigned.
- CO2 + 2-oxoglutarate + NADPH <-> NADP(+) + isocitrate in the cytosol. MNXR100781_c, no gene assigned.
- Hg(2+) + NADPH <-> H(+) + Mercury (uncharged) + NADP(+) in the cytosol. MNXR100630_c, no gene assigned.
- 3-hydroxypropanoyl-CoA + NADP(+) <-> H(+) + NADPH + 3-oxopropanoyl-CoA in the cytosol. MNXR100685_c, no gene assigned.
- 3-hydroxy-3-(methylthio)propanoyl-CoA <-> 3-oxopropanoyl-CoA + methanethiol in the cytosol. MNXR114254_c, no gene assigned.
- H(+) + CoA + 3-oxopropanoate <-> H2O + 3-oxopropanoyl-CoA in the cytosol. MNXR114255_c, no gene assigned.
- H2O + malonyl-CoA + NADP(+) <-> O2 + NADPH + 3-oxopropanoyl-CoA in the cytosol. MNXR134226_c, no gene assigned.
- 4 H(+) + methanesulfonate + 3 NADPH <-> 3 H2O + 3 NADP(+) + methanethiol in the cytosol. MNXR101743_c, no gene assigned.
- 2 H(+) + (3R,5S)-1-pyrroline-3-hydroxy-5-carboxylate + NADPH <-> NADP(+) + trans-4-hydroxy-L-proline in the cytosol. MNXR100699_c, no gene assigned.
- Crtsl + NADP(+) <-> H(+) + Cortsn + NADPH in the cytosol. MNXR100713_c, no gene assigned.
- Crtsl + NAD(+) <-> H(+) + NADH + Cortsn in the cytosol. MNXR100714_c, no gene assigned.
- Tststerone + NADP(+) <-> H(+) + Andrstndn + NADPH in the cytosol. MNXR100717_c, no gene assigned.
- Tststerone + NAD(+) <-> H(+) + NADH + Andrstndn in the cytosol. MNXR100716_c, no gene assigned.
- 2 Andrstndn + 2 H2O + 2 NADP(+) + 2 acetaldehyde <-> 2 H(+) + 2 17ahprgstrn + O2 + 2 NADPH in the cytosol. MNXR102257_c, no gene assigned.
- 17ahprgnlone + NAD(+) <-> H(+) + NADH + 17ahprgstrn in the cytosol. MNXR100728_c, no gene assigned.
- 17ahprgstrn + H2O + NADP(+) <-> H(+) + Prgstrn + O2 + NADPH in the cytosol. MNXR102256_c, no gene assigned.
- 11docrtstrn + H2O + NADP(+) <-> H(+) + Prgstrn + O2 + NADPH in the cytosol. MNXR102262_c, no gene assigned.
- Andrstndn + H2O + acetate + NADP(+) <-> 17ahprgstrn + O2 + NADPH in the cytosol. MNXR102258_c, no gene assigned.
- 11docrtsl + H2O + NADP(+) <-> H(+) + 17ahprgstrn + O2 + NADPH in the cytosol. MNXR102263_c, no gene assigned.
- Andrstndn + 2 O2 + NADPH <-> 2 H2O + estrone + formate + NADP(+) in the cytosol. MNXR102259_c, no gene assigned.
- H(+) + estrone + O2 + NADPH <-> H2O + 4-hydroxyestrone + NADP(+) in the cytosol. MNXR103522_c, no gene assigned.
- H(+) + FMN + H2O + 4-hydroxyestrone <-> FMNH2 + estrone + O2 in the cytosol. MNXR128653_c, no gene assigned.
- FMN + (2S)-2-amino-4-deoxychorismate <-> FMNH2 + 3-(1-carboxyvinyloxy)anthranilate in the cytosol. MNXR112978_c, no gene assigned.
- FMN + H2O + ammoniodiacetate + glyoxylate <-> FMNH2 + O2 + nitrilotriacetate in the cytosol. MNXR113201_c, no gene assigned.
- H(+) + FMN + H2O + 3,4-dihydroxy-9,10-secoandrosta-1,3,5(10)-triene-9,17-dione <-> FMNH2 + O2 + 3-hydroxy-9,10-secoandrosta-1,3,5(10)-triene-9,17-dione in the cytosol. MNXR113222_c, no gene assigned.
- uracil + FMNH2 + O2 <-> H(+) + FMN + (Z)-3-ureidoacrylate peracid in the cytosol. MNXR113333_c, no gene assigned.
- FMN + D-glucose <-> riboflavin + D-glucopyranose 1-phosphate(2-) in the cytosol. MNXR106579_c, no gene assigned.
- D-ribitol + lumichrome <-> H(+) + H2O + riboflavin in the cytosol. MNXR107147_c, no gene assigned.
- H(+) + FMN + CDP <-> riboflavin + CTP in the cytosol. MNXR112106_c, no gene assigned.
- reduced riboflavin + 2 Fe-enterochlin <-> 5 H(+) + 2 Fe(2+) + riboflavin + 2 enterobactin in the cytosol. MNXR135815_c, no gene assigned.
- 2 Fe(2+) + SufBCD scaffold complex + 2 SufSE with bound sulfur + H2O + ATP + FADH2 <-> 8 H(+) + SufBCD with bound [2Fe-2S] cluster + 2 SufSE sulfur acceptor complex + FAD + ADP + phosphate in the cytosol. MNXR104150_c, no gene assigned.
- SufBCD scaffold complex + SufSE with bound sulfur + [2Fe-1S] desulfurated iron-sulfur cluster + H2O + ATP <-> 5 H(+) + SufBCD with bound [2Fe-2S] cluster + SufSE sulfur acceptor complex + ADP + phosphate in the cytosol. MNXR104149_c, no gene assigned.